AGORA2 Enterococcus faecalis DAPTO 512: Squalene and cholesterol synthesis
Organism: Enterococcus faecalis DAPTO 512
7 reactions and 14 genes.

- Farnesyl diphosphate <-> alpha-Farnesene + Diphosphate in the cytosol. (2E,6E)-farnesyl-diphosphate diphosphate-lyase(alpha-farnesene-forming), encoded by HMPREF9492_RS12675 or WP_002357582.1.
- 2 H+ + Hydroxymethylglutaryl-CoA + 2 NADH -> CoA + (R)-mevalonate + 2 NAD+ in the cytosol. Hydroxymethylglutaryl CoA reductase (ir) (EC 1.1.1.88), encoded by HMPREF9492_RS0103445. MetaNetX MNXR14942.
- ATP + (R)-mevalonate -> (R)-5-phosphonatomevalonate(3-) + ADP + H+ in the cytosol. Mevalonate Kinase (ATP) Cytosol, encoded by (HMPREF9492_RS10070 or WP_002368154.1) or (WP_002390906.1 or HMPREF9492_RS09020). MetaNetX MNXR3507.
- (R)-5-phosphonatomevalonate(3-) + ATP -> (R)-5-Diphosphomevalonate + ADP in the cytosol. Phosphomevalonate Kinase, Cytosol, encoded by WP_002355777.1 or HMPREF9492_RS10080. MetaNetX MNXR69766.
- (R)-5-Diphosphomevalonate + ATP -> ADP + CO2 + Isopentenyl diphosphate + phosphate in the cytosol. Diphosphomevalonate Decarboxylase, Cytosol, encoded by HMPREF9492_RS10075 or WP_002355778.1. MetaNetX MNXR68753.
- Isopentenyl diphosphate <-> Dimethylallyl diphosphate in the cytosol. Isopentenyl-Diphosphate D-Isomerase (EC 5.3.3.2), encoded by HMPREF9492_RS10085. Rhea 23287; KEGG R01123; MetaNetX MNXR100796.
- CoA + H+ + Hydroxymethylglutaryl-CoA <-> Acetoacetyl-CoA + Acetyl-CoA + H2O in the cytosol. Hydroxymethylglutaryl CoA synthase (EC 2.3.3.10), encoded by HMPREF9492_RS11660 or WP_002357756.1. MetaNetX MNXR100660.

Genes: HMPREF9492_RS10075, WP_002355778.1, HMPREF9492_RS12675, WP_002357582.1, HMPREF9492_RS0103445, HMPREF9492_RS11660, WP_002357756.1, HMPREF9492_RS10085, HMPREF9492_RS10070, WP_002368154.1, WP_002390906.1, HMPREF9492_RS09020, WP_002355777.1, HMPREF9492_RS10080